SRR9222150.asm1 (Gibbons-Lab/2021_microbiome_course_data): Carbohydrates and related molecules
Organism: an organism or community that the file does not name
10 reactions and 6 genes.
The model file names no subsystems; reactions are grouped by the subsystem or pathway that their identifiers have in BiGG, VMH, KEGG or MetaCyc, so a group may be only a fragment of its pathway.

reaction | equation | compartment | EC | gene rule | PMID
ARABRr: Arabinose reductase | L-Arabinose + H+ + NADPH <-> L Arabinitol + NADP+ | cytosol | 1.1.1.2, 1.1.1.21 | k141_129_32 | -
FORAMD | Formamide + H2O -> Formate + Ammonium | cytosol | 3.5.1.49 | - | -
GLXCBL: Glyoxalate carboligase | 2 Glyoxylate + H+ -> 2 Hydroxy 3 oxopropanoate + CO2 | cytosol | 4.1.1.47 | k141_131_34 | -
HOXPRx: 2 hydroxy 3 oxopropionate reductase  NAD | (R)-Glycerate + NAD+ <-> 2 Hydroxy 3 oxopropanoate + H+ + NADH | cytosol | 1.1.1.60 | - | -
GNKr: Gluconokinase | ATP + D Gluconate <-> 6-Phospho-D-gluconate + ADP + H+ | cytosol | 2.7.1.12 | - | -
INSCR: Inositol catabolic reactions  lumped | 2-Inosose + ATP -> ADP + Dihydroxyacetone phosphate + 2 H+ + Malonate semialdehyde | cytosol | - | k141_199_53 | -
LAAF: Alpha N arabinofuranosidase | Alpha L Arabinan + 3 H2O -> 3 L-Arabinose | extracellular space | - | k141_246_31 | -
MLTG6: Maltodextrin glucosidase  dextrin | Dextrin + 2 H2O -> 2 D-Glucose | cytosol | - | k141_54_31 | -
PGMT_B: B phosphoglucomutase | Beta D glucose 6 phosphate <-> Beta D Glucose 1 phosphate | cytosol | 5.4.2.6 | - | -
SUCD5_BS: Succinate dehydrogenase | FADH2 [cytosol] + 2 H+ [extracellular space] + Menaquinone 7 [cytosol] -> FAD [cytosol] + 2 H+ [cytosol] + Menaquinol 7 [cytosol] | several | - | k141_243_61 | -